One subsystem of Path2Models BMID000000140748, a genome-scale metabolic model of Burkholderia pseudomallei MSHR346: 14 reactions and 22 genes.
The model assigns no subsystems; reactions are grouped by the KEGG pathway of their KEGG reaction, so a group may be only a fragment of its pathway. Arrows are two-way because the pipeline did not curate directions.

1. UDP-N-acetylmuramoyl-L-alanyl-D-glutamyl-meso-2,6-diaminoheptanedioate:D-alanyl-D-alanine ligase(ADP-forming), EC 6.3.2.10, 6.3.2.15
   H(+) + UDP-N-acetylmuramoyl-L-alanyl-D-glutamyl-6-carboxy-L-lysyl-D-alanyl-D-alanine + ADP + phosphate <=> UDP-N-acetylmuramoyl-L-alanyl-D-gamma-glutamyl-meso-2,6-diaminoheptanedioate(4-) + ATP + D-alanyl-D-alanine  (intracellular)
   Genes: GBP346_A3702 or MetaCyc_GHVQ_3694_MONOMER
   KEGG R04617

2. D-alanine:D-alanine ligase (ADP-forming), EC 6.3.2.4
   H(+) + D-alanyl-D-alanine + ADP + phosphate <=> 2 D-alanine zwitterion + ATP  (intracellular)
   Genes: GBP346_A3696 or MetaCyc_GHVQ_3688_MONOMER
   KEGG R01150

3. UDP-N-acetylmuramoyl-L-alanyl-D-glutamyl-L-lysine:alanyl-D-alanine ligase (ADP-forming), EC 6.3.2.10
   H(+) + ADP + UDP-N-acetyl-alpha-D-muramoyl-L-alanyl-gamma-D-glutamyl-L-lysyl-D-alanyl-D-alanine + phosphate <=> ATP + D-alanyl-D-alanine + UDP-N-acetylmuramoyl-L-alanyl-D-gamma-glutamyl-L-lysine(3-)  (intracellular)
   Genes: GBP346_A3702
   KEGG R04573

4. UDP-N-acetylmuramoyl-L-alanyl-D-glutamate:(L)-meso-2,6-diaminoheptanedioate gamma-ligase (ADP-forming), EC 6.3.2.13
   H(+) + UDP-N-acetylmuramoyl-L-alanyl-D-gamma-glutamyl-meso-2,6-diaminoheptanedioate(4-) + ADP + phosphate <=> ATP + meso-2,6-diaminopimelic acid dizwitterion + UDP-N-acetylmuramoyl-L-alanyl-D-glutamate(4-)  (intracellular)
   Genes: GBP346_A3703 or MetaCyc_GHVQ_3695_MONOMER
   KEGG R02788

5. UDP-N-acetylmuramoyl-L-alanine:D-glutamate ligase(ADP-forming), EC 6.3.2.9
   H(+) + ADP + phosphate + UDP-N-acetylmuramoyl-L-alanyl-D-glutamate(4-) <=> UDP-N-acetylmuramoyl-L-alaninate(3-) + ATP + D-glutamate  (intracellular)
   Genes: GBP346_A3700 or MetaCyc_GHVQ_3692_MONOMER
   KEGG R02783

6. UDP-N-acetylmuramate:L-alanine ligase (ADP-forming), EC 6.3.2.8
   H(+) + UDP-N-acetylmuramoyl-L-alaninate(3-) + ADP + phosphate <=> ATP + L-alanine zwitterion + UDP-N-acetyl-alpha-D-muramate  (intracellular)
   Genes: GBP346_A3697 or MetaCyc_GHVQ_3689_MONOMER
   KEGG R03193

7. UDP-N-acetylmuramate:NADP+ oxidoreductase, EC 1.1.1.158
   H(+) + NADH(2-) + UDP-N-acetyl-3-O-(1-carboxylatovinyl)-alpha-D-glucosamine <=> UDP-N-acetyl-alpha-D-muramate + NAD(+)  (intracellular)
   Genes: GBP346_A0843
   KEGG R03191

8. UDP-N-acetylmuramate:NADP+ oxidoreductase, EC 1.1.1.158
   H(+) + UDP-N-acetyl-3-O-(1-carboxylatovinyl)-alpha-D-glucosamine + NADPH <=> NADP(+) + UDP-N-acetyl-alpha-D-muramate  (intracellular)
   Genes: GBP346_A0843 or MetaCyc_GHVQ_842_MONOMER
   KEGG R03192

9. undecaprenyl-diphosphate phosphohydrolase, EC 3.6.1.27
   H2O + Undecaprenyl diphosphate <=> H(+) + ditrans,octacis-undecaprenyl phosphate + phosphate  (intracellular)
   Genes: GBP346_A1550 or GBP346_A3237 or MetaCyc_GHVQ_1546_MONOMER or MetaCyc_GHVQ_3229_MONOMER
   KEGG R05627

10. UDPMurAc(oyl-L-Ala-D-gamma-Glu-L-Lys-D-Ala-D-Ala):undecaprenyl-phosphate phospho-N-acetylmuramoyl-pentapeptide-transferase, EC 2.7.8.13
   undecaprenyldiphosphonato-N-acetylmuramoyl-L-alanyl-D-gamma-glutamyl-L-lysyl-D-alanyl-D-alanine + UMP(2-) <=> UDP-N-acetyl-alpha-D-muramoyl-L-alanyl-gamma-D-glutamyl-L-lysyl-D-alanyl-D-alanine + ditrans,octacis-undecaprenyl phosphate  (intracellular)
   Genes: GBP346_A3701
   KEGG R05629

11. UDP-N-acetylmuramoyl-L-alanyl-gamma-D-glutamyl-meso-2,6-diaminopimeloyl-D-alanyl-D-alanine:undecaprenyl-phosphate phospho-N-acetylmuramoyl-pentapeptide-transferase, EC 2.7.8.13
   UDP-N-acetylmuramoyl-L-alanyl-D-glutamyl-6-carboxy-L-lysyl-D-alanyl-D-alanine + ditrans,octacis-undecaprenyl phosphate <=> N-acetylmuramoyl-L-alanyl-D-glutamyl-meso-2,6-diaminopimelyl-D-alanyl-D-alanine-diphosphoundecaprenol + UMP(2-)  (intracellular)
   Genes: GBP346_A3701 or MetaCyc_GHVQ_3693_MONOMER
   KEGG R05630

12. UDP-N-acetyl-D-glucosamine:undecaprenyl-diphospho-N-acetylmuramoyl-L-alanyl-gamma-D-glutamyl-meso-2,6-diaminopimeloyl-D-alanyl-D-alanine 4-beta-N-acetylglucosaminlytransferase, EC 2.4.1.227
   H(+) + N-acetylmuramoyl-L-alanyl-D-glutamyl-meso-2,6-diaminopimelyl-D-alanyl-D-alanine-diphosphoundecaprenyl-N-acetylglucosamine + UDP <=> N-acetylmuramoyl-L-alanyl-D-glutamyl-meso-2,6-diaminopimelyl-D-alanyl-D-alanine-diphosphoundecaprenol + UDP-N-acetyl-alpha-D-glucosamine(2-)  (intracellular)
   Genes: GBP346_A3698 or MetaCyc_GHVQ_3690_MONOMER
   KEGG R05032, R06174

13. Phosphoenolpyruvate:UDP-N-acetyl-D-glucosamine 1-carboxyvinyl-transferase, EC 2.5.1.7
   UDP-N-acetyl-alpha-D-glucosamine(2-) + phosphoenolpyruvate <=> UDP-N-acetyl-3-O-(1-carboxylatovinyl)-alpha-D-glucosamine + phosphate  (intracellular)
   Genes: GBP346_A3853 or MetaCyc_GHVQ_3845_MONOMER
   KEGG R00660

14. UDP-N-acetyl-D-glucosamine:N-acetyl-alpha-D-muramyl(oyl-L-Ala-gamma-D-Glu-L-Lys-D-Ala-D-Ala)-diphosphoundecaprenol 4-beta-N-acetylglucosaminlytransferase, EC 2.4.1.227
   H(+) + undecaprenyldiphosphonato-N-acetyl-(N-acetylglucosaminyl)muramoyl-L-alanyl-gamma-D-glutamyl-L-lysyl-D-alanyl-D-alanine + UDP <=> undecaprenyldiphosphonato-N-acetylmuramoyl-L-alanyl-D-gamma-glutamyl-L-lysyl-D-alanyl-D-alanine + UDP-N-acetyl-alpha-D-glucosamine(2-)  (intracellular)
   Genes: GBP346_A3698 or MetaCyc_GHVQ_3690_MONOMER
   KEGG R05662, R06173

Genes: GBP346_A3702, MetaCyc_GHVQ_3694_MONOMER, GBP346_A3703, MetaCyc_GHVQ_3695_MONOMER, GBP346_A3697, MetaCyc_GHVQ_3689_MONOMER, GBP346_A3700, MetaCyc_GHVQ_3692_MONOMER, GBP346_A3696, MetaCyc_GHVQ_3688_MONOMER, GBP346_A3853, MetaCyc_GHVQ_3845_MONOMER, GBP346_A0843, MetaCyc_GHVQ_842_MONOMER, GBP346_A1550, GBP346_A3237, MetaCyc_GHVQ_1546_MONOMER, MetaCyc_GHVQ_3229_MONOMER, GBP346_A3698, MetaCyc_GHVQ_3690_MONOMER, GBP346_A3701, MetaCyc_GHVQ_3693_MONOMER

Subsystem: Peptidoglycan biosynthesis